output_orthofinder_from_IAI1 (PaulineGHG/aucomana): C4 photosynthetic carbon assimilation cycle, NADP-ME type
Organism: an organism or community that the file does not name
4 reactions and 3 genes.

1. putative fused malic enzyme oxidoreductase; putative phosphotransacetylase (MALATE-DEHYDROGENASE-NADP+-RXN)
   (S)-malate + NADP+ <=> H+ + NADPH + oxaloacetate  (cytosol)
   Genes: c2988

2. putative fused malic enzyme oxidoreductase; putative phosphotransacetylase (MALIC-NADP-RXN)
   (S)-malate + NADP+ => pyruvate + CO2 + NADPH  (cytosol)
   Genes: c2988

3. phosphoenolpyruvate carboxylase (PEPCARBOX-RXN)
   phosphoenolpyruvate + hydrogencarbonate => phosphate + oxaloacetate  (cytosol)
   Genes: c4915

4. carbonic anhydrase (RXN0-5224)
   hydrogencarbonate + H+ <=> CO2 + H2O  (cytosol)
   Genes: c0155